Biosynthesis of nucleotide sugars - Chromohalobacter canadensis
KEGG pathway ccag01250
Organism: Chromohalobacter canadensis (Prokaryotes > Bacteria > other Gammaproteobacteria > Chromohalobacter)
Derived from the reference map by orthology, which does not show that the pathway is active here.
Only part of this genome's gene assignments is listed here.
Class: Pathway map

UDP-MurNAc biosynthesis, Fru-6P => UDP-MurNAc (module M00995, complete in this genome):
1) D-Fructose 6-phosphate => D-Glucosamine 6-phosphate. L-Glutamine + D-Fructose 6-phosphate <=> L-Glutamate + D-Glucosamine 6-phosphate (R00768, EC 2.6.1.16). Catalysed by glutamine---fructose-6-phosphate transaminase (isomerizing): glmS (SR908_08330), SR908_13810.
2) D-Glucosamine 6-phosphate => alpha-D-Glucosamine 1-phosphate. alpha-D-Glucosamine 1-phosphate <=> D-Glucosamine 6-phosphate (R02060, EC 5.4.2.10). Catalysed by phosphoglucosamine mutase: glmM (SR908_09040).
3) alpha-D-Glucosamine 1-phosphate => N-Acetyl-alpha-D-glucosamine 1-phosphate. Acetyl-CoA + alpha-D-Glucosamine 1-phosphate <=> CoA + N-Acetyl-alpha-D-glucosamine 1-phosphate (R05332, EC 2.3.1.157). Catalysed by bifunctional UDP-N-acetylglucosamine pyrophosphorylase / glucosamine-1-phosphate N-acetyltransferase: glmU (SR908_08340).
4) N-Acetyl-alpha-D-glucosamine 1-phosphate => UDP-N-acetyl-alpha-D-glucosamine. UTP + N-Acetyl-alpha-D-glucosamine 1-phosphate <=> Diphosphate + UDP-N-acetyl-alpha-D-glucosamine (R00416, EC 2.7.7.23). Catalysed by bifunctional UDP-N-acetylglucosamine pyrophosphorylase / glucosamine-1-phosphate N-acetyltransferase: glmU.
5) UDP-N-acetyl-alpha-D-glucosamine => UDP-N-acetyl-3-(1-carboxyvinyl)-D-glucosamine. Phosphoenolpyruvate + UDP-N-acetyl-alpha-D-glucosamine <=> UDP-N-acetyl-3-(1-carboxyvinyl)-D-glucosamine + Orthophosphate (R00660, EC 2.5.1.7). Catalysed by UDP-N-acetylglucosamine 1-carboxyvinyltransferase: murA (SR908_01980).
6) UDP-N-acetyl-3-(1-carboxyvinyl)-D-glucosamine => UDP-N-acetylmuramate. UDP-N-acetylmuramate + NAD+ <=> UDP-N-acetyl-3-(1-carboxyvinyl)-D-glucosamine + NADH + H+ (R03191, EC 1.3.1.98). Catalysed by UDP-N-acetylmuramate dehydrogenase: murB (SR908_15325). Alternatively: UDP-N-acetylmuramate + NADP+ <=> UDP-N-acetyl-3-(1-carboxyvinyl)-D-glucosamine + NADPH + H+ (R03192, EC 1.3.1.98). Catalysed by UDP-N-acetylmuramate dehydrogenase: murB.

ADP-LDmanHep biosynthesis, sedoheptulose-7P => ADP-LDmanHep (module M00064, complete in this genome):
1) Sedoheptulose 7-phosphate <=> D-glycero-beta-D-manno-Heptose 7-phosphate (R05645, EC 5.3.1.28). Catalysed by D-sedoheptulose 7-phosphate isomerase: SR908_01920.
2) D-glycero-beta-D-manno-Heptose 7-phosphate => D-glycero-beta-D-manno-Heptose 1,7-bisphosphate. ATP + D-glycero-beta-D-manno-Heptose 7-phosphate <=> ADP + D-glycero-beta-D-manno-Heptose 1,7-bisphosphate (R05646, EC 2.7.1.167). Catalysed by D-beta-D-heptose 7-phosphate kinase / D-beta-D-heptose 1-phosphate adenosyltransferase: hldE (SR908_08585).
3) D-glycero-beta-D-manno-Heptose 1,7-bisphosphate => D-glycero-beta-D-manno-Heptose 1-phosphate. D-glycero-beta-D-manno-Heptose 1,7-bisphosphate + H2O <=> D-glycero-beta-D-manno-Heptose 1-phosphate + Orthophosphate (R05647, EC 3.1.3.82). Catalysed by D-glycero-D-manno-heptose 1,7-bisphosphate phosphatase: gmhB (SR908_08525).
4) D-glycero-beta-D-manno-Heptose 1-phosphate => ADP-D-glycero-beta-D-manno-heptose. ATP + D-glycero-beta-D-manno-Heptose 1-phosphate <=> Diphosphate + ADP-D-glycero-beta-D-manno-heptose (R05644, EC 2.7.7.70). Catalysed by D-beta-D-heptose 7-phosphate kinase / D-beta-D-heptose 1-phosphate adenosyltransferase: hldE.
5) ADP-D-glycero-beta-D-manno-heptose <=> ADP-L-glycero-beta-D-manno-heptose (R05176, EC 5.1.3.20). Catalysed by ADP-L-glycero-D-manno-heptose 6-epimerase: rfaD (SR908_08545).

CMP-KDO biosynthesis, ribulose-5P => CMP-KDO (module M00063, complete in this genome):
1) D-Ribulose 5-phosphate => D-Arabinose 5-phosphate. D-Arabinose 5-phosphate <=> D-Ribulose 5-phosphate (R01530, EC 5.3.1.13). Catalysed by arabinose-5-phosphate isomerase: SR908_02015.
2) D-Arabinose 5-phosphate => 3-Deoxy-D-manno-octulosonate 8-phosphate. 3-Deoxy-D-manno-octulosonate 8-phosphate + Orthophosphate <=> Phosphoenolpyruvate + D-Arabinose 5-phosphate + H2O (R03254, EC 2.5.1.55). Catalysed by 2-dehydro-3-deoxyphosphooctonate aldolase (KDO 8-P synthase): kdsA (SR908_10610).
3) 3-Deoxy-D-manno-octulosonate 8-phosphate => 3-Deoxy-D-manno-octulosonate. 3-Deoxy-D-manno-octulosonate 8-phosphate + H2O <=> 3-Deoxy-D-manno-octulosonate + Orthophosphate (R03350, EC 3.1.3.45). Catalysed by 3-deoxy-D-manno-octulosonate 8-phosphate phosphatase (KDO 8-P phosphatase): SR908_02020.
4) 3-Deoxy-D-manno-octulosonate => CMP-3-deoxy-D-manno-octulosonate. CTP + 3-Deoxy-D-manno-octulosonate <=> Diphosphate + CMP-3-deoxy-D-manno-octulosonate (R03351, EC 2.7.7.38). Catalysed by 3-deoxy-manno-octulosonate cytidylyltransferase (CMP-KDO synthetase): kdsB (SR908_15315).

dTDP-L-Rha biosynthesis, Glc-1P => dTDP-L-Rha (module M00793, complete in this genome):
1) D-Glucose 1-phosphate => dTDP-glucose. dTTP + D-Glucose 1-phosphate <=> Diphosphate + dTDP-glucose (R02328, EC 2.7.7.24). Catalysed by glucose-1-phosphate thymidylyltransferase: rfbA (SR908_15820).
2) dTDP-glucose => dTDP-4-oxo-6-deoxy-D-glucose. dTDP-glucose <=> dTDP-4-oxo-6-deoxy-D-glucose + H2O (R06513, EC 4.2.1.46). Catalysed by dTDP-glucose 4,6-dehydratase: rfbB (SR908_15810).
3) dTDP-4-oxo-6-deoxy-D-glucose <=> dTDP-4-dehydro-beta-L-rhamnose (R06514, EC 5.1.3.13). Catalysed by dTDP-4-dehydrorhamnose 3,5-epimerase: rfbC (SR908_15825).
4) dTDP-4-dehydro-beta-L-rhamnose => dTDP-L-rhamnose. dTDP-L-rhamnose + NADP+ <=> dTDP-4-dehydro-beta-L-rhamnose + NADPH + H+ (R02777, EC 1.1.1.133). Catalysed by dTDP-4-dehydrorhamnose reductase: SR908_09490, rfbD (SR908_15815).

UDP-MurNAc biosynthesis, anhMurNAc => UDP-MurNAc (module M00996, complete in this genome):
1) 1,6-Anhydro-N-acetyl-beta-muramate => N-Acetylmuramic acid 6-phosphate. ATP + 1,6-Anhydro-N-acetyl-beta-muramate + H2O <=> ADP + N-Acetylmuramic acid 6-phosphate (R12755, EC 2.7.1.170). Catalysed by anhydro-N-acetylmuramic acid kinase: SR908_09190.
2) N-Acetylmuramic acid 6-phosphate => N-Acetylmuramate. N-Acetylmuramic acid 6-phosphate + H2O <=> N-Acetylmuramate + Orthophosphate (R11785, EC 3.1.3.105). Catalysed by N-acetyl-D-muramate 6-phosphate phosphatase: SR908_00170.
3) N-Acetylmuramate => N-Acetylmuramic acid alpha-1-phosphate. N-Acetylmuramate + ATP <=> N-Acetylmuramic acid alpha-1-phosphate + ADP (R11024, EC 2.7.1.221). Catalysed by N-acetylmuramate 1-kinase: SR908_12075.
4) N-Acetylmuramic acid alpha-1-phosphate => UDP-N-acetylmuramate. N-Acetylmuramic acid alpha-1-phosphate + UTP <=> UDP-N-acetylmuramate + Diphosphate (R11025, EC 2.7.7.99). Catalysed by N-acetyl-alpha-D-muramate 1-phosphate uridylyltransferase: SR908_12070.

UDP-Glc biosynthesis, Glc => UDP-Glc (module M00549, complete in this genome):
1) alpha-D-Glucose => alpha-D-Glucose 6-phosphate. ATP + alpha-D-Glucose <=> ADP + alpha-D-Glucose 6-phosphate (R01786, EC 2.7.1.2). Catalysed by glucokinase: glk (SR908_12170).
2) alpha-D-Glucose 6-phosphate => D-Glucose 1-phosphate. D-Glucose 1-phosphate <=> alpha-D-Glucose 6-phosphate (R00959, EC 5.4.2.2). Catalysed by phosphoglucomutase: SR908_15865; phosphomannomutase / phosphoglucomutase: SR908_05880.
3) D-Glucose 1-phosphate => UDP-glucose. UTP + D-Glucose 1-phosphate <=> Diphosphate + UDP-glucose (R00289, EC 2.7.7.9). Catalysed by UTP--glucose-1-phosphate uridylyltransferase: galU (SR908_00180).

UDP-GlcA/GalA biosynthesis, UDP-Glc => UDP-GlcA => UDP-GalA (module M00999, complete in this genome):
1) UDP-glucose => UDP-glucuronate. UDP-glucose + H2O + 2 NAD+ <=> UDP-glucuronate + 2 NADH + 2 H+ (R00286, EC 1.1.1.22). Catalysed by UDPglucose 6-dehydrogenase: SR908_00185, SR908_13200, SR908_15860, SR908_16405.
2) UDP-glucuronate <=> UDP-D-galacturonate (R01385, EC 5.1.3.6). Catalysed by UDP-glucuronate 4-epimerase: SR908_16400.

GDP-DDmanHep biosynthesis, sedoheptulose-7P => GDP-DDmanHep (module M01028, partly present):
1) Sedoheptulose 7-phosphate <=> D-glycero-alpha-D-manno-Heptose 7-phosphate (R09769, EC 5.3.1.28). Catalysed by D-sedoheptulose 7-phosphate isomerase: SR908_01920.
2) D-glycero-alpha-D-manno-Heptose 7-phosphate => D-glycero-alpha-D-manno-Heptose 1,7-bisphosphate. Reaction R09770.
3) D-glycero-alpha-D-manno-Heptose 1,7-bisphosphate => D-glycero-alpha-D-manno-Heptose 1-phosphate. D-glycero-alpha-D-manno-Heptose 1,7-bisphosphate + H2O <=> D-glycero-alpha-D-manno-Heptose 1-phosphate + Orthophosphate (R09771, EC 3.1.3.83). Catalysed by D-glycero-D-manno-heptose 1,7-bisphosphate phosphatase: gmhB.
4) D-glycero-alpha-D-manno-Heptose 1-phosphate => GDP-D-glycero-alpha-D-manno-heptose. Reaction R09772.

GDP-Man biosynthesis, Man => GDP-Man (module M01015, partly present):
1) D-Mannose => D-Mannose 6-phosphate. Reaction R01326.
2) D-Mannose 6-phosphate <=> D-Mannose 1-phosphate (R01818, EC 5.4.2.8). Catalysed by phosphomannomutase / phosphoglucomutase: SR908_05880.
3) D-Mannose 1-phosphate => GDP-mannose. GTP + D-Mannose 1-phosphate <=> Diphosphate + GDP-mannose (R00885, EC 2.7.7.13). Catalysed by mannose-1-phosphate guanylyltransferase: SR908_16430.

Further reactions:
- CDP-4-dehydro-6-deoxy-D-glucose => CDP-4-dehydro-3,6-dideoxy-D-glucose. CDP-4-dehydro-3,6-dideoxy-D-glucose + NAD+ + H2O <=> CDP-4-dehydro-6-deoxy-D-glucose + NADH + H+ (R03391, EC 1.17.1.1). Catalysed by CDP-4-dehydro-6-deoxyglucose reductase, E3: SR908_10450.
- CDP-4-dehydro-6-deoxy-D-glucose => CDP-4-dehydro-3,6-dideoxy-D-glucose. CDP-4-dehydro-3,6-dideoxy-D-glucose + NADP+ + H2O <=> CDP-4-dehydro-6-deoxy-D-glucose + NADPH + H+ (R03392, EC 1.17.1.1). Catalysed by CDP-4-dehydro-6-deoxyglucose reductase, E3: SR908_10450.
- UDP-glucose <=> UDP-alpha-D-galactose (R00291, EC 5.1.3.2). Catalysed by UDP-glucose 4-epimerase: galE (SR908_16090).
- alpha-D-Glucose 6-phosphate <=> D-Fructose 6-phosphate (R13199, EC 5.3.1.9). Catalysed by glucose-6-phosphate isomerase: pgi (SR908_03400), pgi (SR908_12155).
- N-Acetyl-D-glucosamine => N-Acetyl-alpha-D-glucosamine 1-phosphate. N-Acetyl-D-glucosamine + ATP <=> N-Acetyl-alpha-D-glucosamine 1-phosphate + ADP (R08968, EC 2.7.1.162, 2.7.1.-). Catalysed by N-acetylmuramate 1-kinase: SR908_12075.
- D-Fructose => D-Fructose 6-phosphate. ATP + D-Fructose <=> ADP + D-Fructose 6-phosphate (R00760, EC 2.7.1.4). Catalysed by fructokinase: SR908_12150.

Modules complete in this genome:
- CMP-KDO biosynthesis, ribulose-5P => CMP-KDO (M00063)
- ADP-LDmanHep biosynthesis, sedoheptulose-7P => ADP-LDmanHep (M00064)
- UDP-Glc biosynthesis, Glc => UDP-Glc (M00549)
- dTDP-L-Rha biosynthesis, Glc-1P => dTDP-L-Rha (M00793)
- UDP-GlcNAc biosynthesis, prokaryotes, Fru-6P => UDP-GlcNAc (M00909)
- UDP-MurNAc biosynthesis, Fru-6P => UDP-MurNAc (M00995)
- UDP-GlcA/GalA biosynthesis, UDP-Glc => UDP-GlcA => UDP-GalA (M00999)
- UDP-MurNAc biosynthesis, anhMurNAc => UDP-MurNAc (M00996)
